A KEGG organism pathway
Organism: Clavispora lusitaniae ATCC 42720 (Eukaryotes > Fungi > Ascomycetes > Pichiomycetes)
The steps and any description are KEGG's general ones. This genome's genes are matched to them by orthology.

[Interactions and regulation (reference wiring, genes placed by orthology)]
  CLUG_05353 [iscS] activates CLUG_02937 [TST].
  CLUG_02937 [TST] activates CLUG_03530 [MOCS3].
  CLUG_04423 [CTU1] activates CLUG_03953 [CTU2].
  CLUG_05353 [iscS] activates CLUG_03530 [MOCS3].
  CLUG_02706 [URM1] activates CLUG_03530 [MOCS3] and CLUG_03064 [AHP1].

[Genes]
  CLUG_05353: hypothetical protein [K04487; EC 2.8.1.7]
  CLUG_02937: hypothetical protein [K01011; EC 2.8.1.1, 2.8.1.2]
  CLUG_02706: hypothetical protein [K12161]
  CLUG_03530: hypothetical protein [K11996; EC 2.7.7.80, 2.8.1.11]
  CLUG_04423: hypothetical protein [K14168; EC 2.7.7.-]
  CLUG_03953: hypothetical protein [K14169]
  CLUG_03064: hypothetical protein [K14171; EC 1.11.1.24]

The pathway described above: Sulfur relay system - Clavispora lusitaniae ATCC 42720
KEGG pathway clu04122
Class: Genetic Information Processing > Folding, sorting and degradation
